Organism: Providencia alcalifaciens DSM 30120
Category: Metabolite Pathway / Metabolic
Propagated by homology from SMP0002119

Description
Lipoate is an essential cofactor for key enzymes of oxidative metabolism. Mechanism of lipoate biosynthesis is similar to biotin biosynthesis. Octanoyltransferase facilitates the tranfer of octanoate moiety from octanoate-ACP to particular lysyl residues in lipoate-dependent enzymes. This process regenerates the acyl-carrier in the process, and create an octanylated domains in lipoate-dependent enzymes. Lipoyl synthase combines with S-adenosyl-L-methionine to generate an active lipoylated domain by converting the octanoyl side chain to an active lipoyl. Lipoyl synthase also split S-Adenosyl methionine (AdoMet) into 5'-deoxyadenosyl radical (later becomes 5'-deoxyadenosine by abstracting a hydrogen from a C-H bond) and L-methionine. L-methionine will undergo S-Adenosyl-L-Methionine Biosynthesis.

Pathway: Lipoate Biosynthesis and Incorporation I (SMP0315158, PW320822)